1431450.3 (emmamglass/Bacterial_Pathogens_GENRE_Database): Arginine and proline metabolism
Organism: Helicobacter pylori PMSS1
18 reactions and 13 genes.
The model file names no subsystems; reactions are grouped by the subsystem or pathway that their identifiers have in BiGG, VMH, KEGG or MetaCyc, so a group may be only a fragment of its pathway.
Identifiers like hpb:HELPY_1132 are KEGG genes, often of other species, which seem to stand in for this genome's matching genes.

- L-Proline + NADP <=> 1-Pyrroline-5-carboxylate + NADPH + 2 H+ in the cytosol. 1-pyrroline-5-carboxylate reductase (EC 1.5.1.2), encoded by hpb:HELPY_1132.
- NAD + L-Proline <=> NADH + 2 H+ + 1-Pyrroline-5-carboxylate in the cytosol. 1-pyrroline-5-carboxylate reductase (EC 1.5.1.2), encoded by hpb:HELPY_1132.
- L-Proline + A <=> 1-Pyrroline-5-carboxylate + AH2 in the cytosol. L-proline:(acceptor) oxidoreductase (EC 1.5.99.8), encoded by hpyf:HPOKI422_00545.
- trans-4-Hydroxy-L-proline + NAD <=> 3-Hydroxy-L-1-pyrroline-5-carboxylate + NADH + 2 H+ in the cytosol. HPROa (EC 1.5.1.2), encoded by hpb:HELPY_1132.
- NADP + trans-4-Hydroxy-L-proline <=> NADPH + 2 H+ + 3-Hydroxy-L-1-pyrroline-5-carboxylate in the cytosol. L-hydroxyproline dehydrogenase (NADP) (EC 1.5.1.2), encoded by hpb:HELPY_1132.
- Creatinine + H2O + H+ <=> N-Methylhydantoin + NH3 in the cytosol. Creatinine iminohydrolase (EC 3.5.4.1, 3.5.4.21), encoded by loki:Lokiarch_40350.
- 2 H2O + ATP + N-Methylhydantoin => N-Carbamoylsarcosine + ADP + Phosphate + 2 H+ in the cytosol. N-Methylimidazolidine-2,4-dione amidohydrolase (ATP-hydrolysing) (EC 3.5.2.14), encoded by hpa:HPAG1_0680 or bts:Btus_1120.
- L-Proline => D-Proline in the cytosol. Proline Racemase (EC 5.1.1.4), encoded by hdi:HDIA_0807.
- (2S,4R)-2-amino-4-hydroxypentanedioate + 2-Oxoglutarate <=> (2R)-2-hydroxy-4-oxopentanedioate + L-Glutamate in the cytosol. L-erythro-4-Hydroxyglutamate:2-oxoglutarate aminotransferase (EC 2.6.1.1, 2.6.1.23), encoded by hpyb:HPOKI102_03655.
- L-Glutamate5-semialdehyde + H2O + NAD <=> NADH + L-Glutamate + 2 H+ in the cytosol. L-Glutamate 5-semialdehyde:NAD+ oxidoreductase (EC 1.2.1.88, 1.5.1.12), encoded by hpyf:HPOKI422_00545.
- (2S)-2-amino-5-[(3-aminopropyl)amino]pentanoate + H+ => CO2 + Spermidine in the cytosol. carboxyspermidine carboxy-lyase (spermidine-forming) (EC 4.1.1.-, 4.1.1.96), encoded by hpl:HPB8_1605.
- (2S)-2-amino-4-[(3-aminopropyl)amino]butanoate + H+ => Bis(3-aminopropyl)amine + CO2 in the cytosol. carboxynorspermidine carboxy-lyase (norspermidine-forming) (EC 4.1.1.-, 4.1.1.96), encoded by hpl:HPB8_1605.
- 4-Hydroxy-L-glutamate + NADH + 2 H+ <=> L-4-Hydroxyglutamatesemialdehyde + H2O + NAD in the cytosol. L-erythro-4-Hydroxyglutamate:NAD+ oxidoreductase (EC 1.5.1.12, 1.5.99.8), encoded by hpyf:HPOKI422_00545.
- L-Arginine + H+ <=> CO2 + Agmatine in the cytosol. ARGDC (EC 4.1.1.19), encoded by hpb:HELPY_1006.
- Agmatine + H2O => N-Carbamoylputrescine + NH3 in the cytosol. AGMATINE-DEIMINASE-RXN (EC 3.5.3.12), encoded by hpyc:HPOKI112_00270.
- N-Carbamoylputrescine + H2O + 2 H+ => Putrescine + CO2 + NH3 in the cytosol. N-Carbamoylputrescine amidohydrolase (EC 3.5.1.53), encoded by hpa:HPAG1_0742.
- 4-Guanidinobutanamide + H2O => 4-Guanidinobutanoate + NH3 in the cytosol. 4-Guanidinobutanamide amidohydrolase (EC 3.5.1.4), encoded by hpa:HPAG1_0296.
- H2O + L-Arginine <=> Ornithine + Urea in the cytosol. ARGINASE-RXN (EC 3.5.3.1), encoded by hpe:HPELS_07920.